Cardiolipin Biosynthesis CL(22:5(4Z,7Z,10Z,13Z,16Z)/18:4(6Z,9Z,12Z,15Z)/18:0/22:6(4Z,7Z,10Z,13Z,16Z,19Z)) (SMP0327126)

Organism: Mus musculus
Category: Metabolite Pathway / Metabolic

Description:
Cardiolipin (CL) is an important component of the inner mitochondrial membrane where it constitutes about 20% of the total lipid composition. It is essential for the optimal function of numerous enzymes that are involved in mitochondrial energy metabolism (Wikipedia). Cardiolipin biosynthesis occurs mainly in the mitochondria, but there also exists an alternative synthesis route for CDP-diacylglycerol that takes place in the endoplasmic reticulum. This second route may supplement this pathway. All membrane-localized enzymes are coloured dark green in the image. First, dihydroxyacetone phosphate (or glycerone phosphate) from glycolysis is used by the cytosolic enzyme glycerol-3-phosphate dehydrogenase [NAD(+)] to synthesize sn-glycerol 3-phosphate. Second, the mitochondrial outer membrane enzyme glycerol-3-phosphate acyltransferase esterifies an acyl-group to the sn-1 position of sn-glycerol 3-phosphate to form 1-acyl-sn-glycerol 3-phosphate (lysophosphatidic acid or LPA). Third, the enzyme 1-acyl-sn-glycerol-3-phosphate acyltransferase converts LPA into phosphatidic acid (PA or 1,2-diacyl-sn-glycerol 3-phosphate) by esterifying an acyl-group to the sn-2 position of the glycerol backbone. PA is then transferred to the inner mitochondrial membrane to continue cardiolipin synthesis. Fourth, magnesium-dependent phosphatidate cytidylyltransferase catalyzes the conversion of PA into CDP-diacylglycerol. Fifth, CDP-diacylglycerol--glycerol-3-phosphate 3-phosphatidyltransferase synthesizes phosphatidylglycerophosphate (PGP). Sixth, phosphatidylglycerophosphatase and protein-tyrosine phosphatase dephosphorylates PGP to form phosphatidylglycerol (PG). Last, cardiolipin synthase catalyzes the synthesis of cardiolipin by transferring a phosphatidyl group from a second CDP-diacylglycerol to PG. It requires a divalent metal cation cofactor.

References:
PMID 3027100, PMID 3755721, PMID 3015943, PMID 1721057, PMID 16682971, PMID 16141072